Phenylalanine metabolism in Streptococcus sp. FDAARGOS_520
Subsystem of 2420308.3 (emmamglass/PATHGENN), a genome-scale metabolic model of Streptococcus sp. FDAARGOS_520. It holds 21 reactions and 15 genes.
The model file names no subsystems; reactions are grouped by the subsystem or pathway that their identifiers have in BiGG, VMH, KEGG or MetaCyc, so a group may be only a fragment of its pathway.
Identifiers like sag:SAG0053 are KEGG genes, often of other species, which seem to stand in for this genome's matching genes.

- NAD + CoA + Acetaldehyde <=> NADH + Acetyl-CoA + H+ in the cytosol. Acetaldehyde Dehydrogenase (Acetylating) (EC 1.2.1.10), encoded by sag:SAG0053.
- Acetyl-CoA + Succinyl-CoA <=> 3-Oxoadipyl-CoA + CoA in the cytosol. Succinyl-CoA:acetyl-CoA C-acyltransferase (EC 2.3.1.-, 2.3.1.16, 2.3.1.174), no gene assigned.
- (3S)-3-Hydroxyadipyl-CoA + NAD <=> 3-Oxoadipyl-CoA + NADH + H+ in the cytosol. 3-Hydroxyadipyl-Coa Dehydrogenase (EC 1.1.1.157, 1.1.1.35), encoded by sag:SAG1673.
- 2-Hydroxy-6-oxonona-2,4-diene-1,9-dioate + H2O => Succinate + H+ + Oxopent-4-enoate in the cytosol. 2-Hydroxy-6-Oxonona-2,4-Diene-1,9-Dioate Succinylhydrolase (EC 3.7.1.-, 3.7.1.14), encoded by bww:bwei_1512.
- Oxopent-4-enoate + H2O <=> 4-Hydroxy-2-oxovalerate in the cytosol. 2-oxopent-4-enoate hydratase (EC 4.2.1.80), encoded by ebw:BWG_0239.
- Pyruvate + Acetaldehyde <=> 4-Hydroxy-2-oxovalerate in the cytosol. 4-Hydroxy-2-Oxopentanoate Pyruvate-Lyase (Acetaldehyde-Forming) (EC 4.1.3.39), no gene assigned.
- Hippurate + H2O <=> Glycine + Benzoate in the cytosol. N-Benzoylglycine amidohydrolase (EC 3.5.1.32), encoded by hrb:Hrubri_3191.
- NADH + Acetate + 2 H+ + Benzoate <=> 2 H2O + NAD + (E)-Cinnamate in the cytosol. rxn01039, no gene assigned.
- (E)-Cinnamate + NADH + O2 + H+ => cis-3-(3-Carboxyethenyl)-3,5-cyclohexadiene-1,2-diol + NAD in the cytosol. trans-Cinnamate,NADH:oxygen oxidoreductase (2,3-hydroxylating) (EC 1.14.12.19), encoded by labt:FIU93_08995.
- NAD + cis-3-(3-Carboxyethenyl)-3,5-cyclohexadiene-1,2-diol => 2,3-dihydroxicinnamic acid + NADH + H+ in the cytosol. (2E)-3-(Cis-5,6-Dihydroxycyclohexa-1,3-Dien-1-Yl)Prop-2-Enoate:Nad+ Oxidoreductase (EC 1.3.1.87), no gene assigned.
- O2 + 2,3-dihydroxicinnamic acid => 2-Hydroxy-6-ketononatrienedioate + H+ in the cytosol. 2,3-dihydroxycinnamate 1,2-dioxygenase (EC 1.13.11.16), no gene assigned.
- 2-Hydroxy-6-ketononatrienedioate + H2O => Fumarate + Oxopent-4-enoate + H+ in the cytosol. 2-hydroxy-6-ketononotrienedioate hydrolase (EC 3.7.1.-, 3.7.1.14), encoded by bww:bwei_1512.
- (3S)-3-Hydroxyadipyl-CoA <=> 5-Carboxy-2-pentenoyl-CoA + H2O in the cytosol. 2,3-Dehydroadipyl-Coa Hydratase (EC 4.2.1.17), encoded by dex:HWD60_13890.
- L-Glutamate + Phenylpyruvate <=> 2-Oxoglutarate + L-Phenylalanine in the cytosol. Phenylalanine Transaminase (EC 2.6.1.1, 2.6.1.5, 2.6.1.57), encoded by mdv:C5Q96_00430.
- L-Phenylalanine => (E)-Cinnamate + NH3 in the cytosol. L-Phenylalanine Ammonia-Lyase (Trans-Cinnamate-Forming) (EC 4.3.1.24, 4.3.1.25, 4.3.1.5), no gene assigned.
- O2 + L-Phenylalanine => 2-Phenylacetamide + H2O + CO2 in the cytosol. L-Phenylalanine:oxygen 2-oxidoreductase (decarboxylating) (EC 1.11.1.21, 1.11.1.7, 1.13.12.9), no gene assigned.
- 2-Phenylacetamide + H2O + H+ <=> PACT + NH3 in the cytosol. 2-phenylacetamide amidohydrolase (EC 3.5.1.4), encoded by sag:SAG1474 or sag:SAG1611 or lagg:B0E33_10030.
- CoA + ATP + PACT => AMP + Phenylacetyl-CoA + PPi + 2 H+ in the cytosol. Phenylacetate-Coa Ligase (EC 6.2.1.30), encoded by dba:Dbac_1405 or dwd:DSCW_47150.
- H2O + Phenylacetyl-CoA => 2-phenylacetate + CoA + H+ in the cytosol. R09840 (EC 3.1.2.-), encoded by euc:EC1_17990.
- Caffeoyl-CoA + S-Adenosyl-L-methionine <=> Feruloyl-CoA + S-Adenosyl-homocysteine + H+ in the cytosol. Caffeoyl-CoA O-methyltransferase (EC 2.1.1.104), encoded by bsto:C0V70_03435.
- Phenylpropanoate + NADH + O2 + H+ => cis-3-(3-carboxyethyl)-3,5-cyclohexadiene-1,2-diol + NAD in the cytosol. 3-phenylpropanoate,NADH:oxygen oxidoreductase (2,3-hydroxylating) (EC 1.14.12.19), encoded by labt:FIU93_08995.

Genes: sag:SAG1474, sag:SAG1611, lagg:B0E33_10030, dba:Dbac_1405, dwd:DSCW_47150, sag:SAG0053, bww:bwei_1512, ebw:BWG_0239, hrb:Hrubri_3191, sag:SAG1673, dex:HWD60_13890, euc:EC1_17990, mdv:C5Q96_00430, bsto:C0V70_03435, labt:FIU93_08995